837.83 (emmamglass/reconstructor): Nicotinate and nicotinamide metabolism
Organism: Porphyromonas gingivalis
16 reactions and 18 genes.
The model file names no subsystems; reactions are grouped by the subsystem or pathway that their identifiers have in BiGG, VMH, KEGG or MetaCyc, so a group may be only a fragment of its pathway.
Identifiers like pgi:PG_1576 are KEGG genes, often of other species, which seem to stand in for this genome's matching genes.

1. L-Aspartate Oxidase (rxn20003_c), EC 1.4.3.16
   O2 + L-Aspartate → H2O2 + Iminoaspartate  (cytosol)
   Genes: pgi:PG_1576

2. Quinolinate Synthase (rxn20661_c), EC 2.5.1.72
   Glycerone-phosphate + Iminoaspartate → 2 H2O + Phosphate + H+ + Quinolinate  (cytosol)
   Genes: saga:M5M_19155 or pgi:PG_1578

3. NAD diphosphatase (rxn38181_c), EC 3.6.1.22, 3.6.1.9
   H2O + NAD → AMP + 2 H+ + Nicotinamide ribonucleotide  (cytosol)
   Genes: pbt:ING2E5B_0323

4. Atp:Nicotinamide-Nucleotide Adenylyltransferase, Nucleus (rxn35311_c), EC 2.7.7.1, 2.7.7.18
   Nicotinamide ribonucleotide + ATP ⇌ NAD + PPi  (cytosol)
   Genes: pgi:PG_0058

5. Nicotinamide-D-ribonucleotide amidohydrolase (rxn01669_c), EC 3.5.1.42
   H2O + Nicotinamide ribonucleotide ⇌ NH3 + Nicotinate ribonucleotide  (cytosol)
   Genes: pgi:PG_1725

6. Atp:Nicotinamide-Nucleotide Adenylyltransferase, Nucleus (rxn35310_c), EC 2.7.7.1, 2.7.7.18
   Nicotinate ribonucleotide + ATP → Deamido-NAD + PPi  (cytosol)
   Genes: pgi:PG_0058

7. Deamino-NAD+ nucleotidohydrolase (rxn02154_c), EC 3.6.1.22, 3.6.1.9
   H2O + Deamido-NAD ⇌ AMP + 2 H+ + Nicotinate ribonucleotide  (cytosol)
   Genes: pbt:ING2E5B_0323

8. Nicotinate D-ribonucleotide phosphohydrolase (rxn02400_c), EC 3.1.3.5
   H2O + Nicotinate ribonucleotide → Nicotinate D-ribonucleoside + Phosphate  (cytosol)
   Genes: bxy:BXY_10430 or acra:BSY15_3570 or pgi:PG_2163 or csh:Closa_3590

9. Nicotinate D-ribonucleoside:orthophosphate ribosyltransferase (rxn01647_c), EC 2.4.2.1
   Nicotinate D-ribonucleoside + Phosphate ⇌ H+ + Niacin + Ribose 1-phosphate  (cytosol)
   Genes: pgi:PG_0558

10. Nicotinamidase (rxn38280_c), EC 3.5.1.19, 3.5.1.4
   Nicotinamide + H2O ⇌ Niacin + NH3  (cytosol)
   Genes: pgi:PG_0678

11. Nicotinate Phosphoribosyltransferase (rxn31946_c), EC 2.4.2.11
   PPi + Nicotinate ribonucleotide ⇌ PRPP + Niacin  (cytosol)
   Genes: pgi:PG_0057

12. N-Ribosylnicotinamide:orthophosphate ribosyltransferase (rxn01646_c), EC 2.4.2.1
   Phosphate + N-Ribosylnicotinamide ⇌ H+ + Nicotinamide + Ribose 1-phosphate  (cytosol)
   Genes: pgi:PG_0558

13. Nad(+) Synthase (Glutamine-Hydrolysing) (rxn33083_c), EC 6.3.5.1
   H2O + ATP + L-Glutamine + Deamido-NAD → NAD + PPi + AMP + L-Glutamate + 2 H+  (cytosol)
   Genes: pgi:PG_0531

14. Nicotinamide ribonucleotide phosphohydrolase (rxn30860_c), EC 3.1.3.5
   H2O + Nicotinamide ribonucleotide ⇌ N-Ribosylnicotinamide + Phosphate  (cytosol)
   Genes: bxy:BXY_10430 or acra:BSY15_3570 or pgi:PG_2163 or csh:Closa_3590

15. Nad(P)(+) Transhydrogenase (B-Specific) (rxn32580_c), EC 1.6.1.1, 1.6.1.2, 1.6.1.3
   NAD + NADPH ⇌ NADH + NADP  (cytosol)
   Genes: pgn:PGN_1120 or pgi:PG_1332 or pgn:PGN_1121

16. Rxnbwi-19.X (rxn38696_c), EC 2.7.1.23
   ATP + NAD ⇌ NADP + ADP + H+  (cytosol)
   Genes: pgi:PG_0629